Cardiolipin Biosynthesis CL(10:0/i-12:0/21:0/25:0) (SMP0180316)

Organism: Homo sapiens
Category: Metabolic

Summary:
Cardiolipin (CL) is an important component of the inner mitochondrial membrane where it constitutes about 20% of the total lipid composition. It is essential for the optimal function of numerous enzymes that are involved in mitochondrial energy metabolism (Wikipedia). Cardiolipin biosynthesis occurs mainly in the mitochondria, but there also exists an alternative synthesis route for CDP-diacylglycerol that takes place in the endoplasmic reticulum. This second route may supplement this pathway. All membrane-localized enzymes are coloured dark green in the image. First, dihydroxyacetone phosphate (or glycerone phosphate) from glycolysis is used by the cytosolic enzyme glycerol-3-phosphate dehydrogenase [NAD(+)] to synthesize sn-glycerol 3-phosphate. Second, the mitochondrial outer membrane enzyme glycerol-3-phosphate acyltransferase esterifies an acyl-group to the sn-1 position of sn-glycerol 3-phosphate to form 1-acyl-sn-glycerol 3-phosphate (lysophosphatidic acid or LPA). Third, the enzyme 1-acyl-sn-glycerol-3-phosphate acyltransferase converts LPA into phosphatidic acid (PA or 1,2-diacyl-sn-glycerol 3-phosphate) by esterifying an acyl-group to the sn-2 position of the glycerol backbone. PA is then transferred to the inner mitochondrial membrane to continue cardiolipin synthesis. Fourth, magnesium-dependent phosphatidate cytidylyltransferase catalyzes the conversion of PA into CDP-diacylglycerol. Fifth, CDP-diacylglycerol--glycerol-3-phosphate 3-phosphatidyltransferase synthesizes phosphatidylglycerophosphate (PGP). Sixth, phosphatidylglycerophosphatase and protein-tyrosine phosphatase dephosphorylates PGP to form phosphatidylglycerol (PG). Last, cardiolipin synthase catalyzes the synthesis of cardiolipin by transferring a phosphatidyl group from a second CDP-diacylglycerol to PG. It requires a divalent metal cation cofactor.

References:
PMID 16678169, PMID 21173190, PMID 22409430, PMID 16460752, PMID 24549054, PMID 7772607, PMID 14702039, PMID 17974005